NAD de novo biosynthesis III in an organism or community that the file does not name
Subsystem of CA (cumbof/muODE), a genome-scale metabolic model of an organism or community that the file does not name. It holds 6 reactions and 3 genes.

reaction | equation | compartment | EC | gene rule | PMID
rxn00105_c0: ATP:nicotinamide-nucleotide adenylyltransferase | ATP + Nicotinamide ribonucleotide <=> PPi + NAD | cytosol | 2.7.7.18 | - | -
rxn02988_c0: glycerone phosphate:iminosuccinate alkyltransferase (cyclizing) | Iminoaspartate + Glycerone-phosphate => 2 H2O + Phosphate + Quinolinate | cytosol | 2.5.1.72 | AAVN02000004_1_133 | -
rxn02402_c0: Nicotinate-nucleotide:pyrophosphate phosphoribosyltransferase (carboxylating) | H+ + PRPP + Quinolinate => PPi + CO2 + Nicotinate ribonucleotide | cytosol | 2.4.2.19 | AAVN02000004_1_131 | -
rxn02155_c0: ATP:nicotinamide-nucleotide adenylyltransferase | ATP + Nicotinate ribonucleotide <=> PPi + Deamido-NAD | cytosol | 2.7.7.18 | - | -
rxn00138_c0: deamido-NAD+:ammonia ligase (AMP-forming) | ATP + NH3 + Deamido-NAD => PPi + 2 H+ + AMP + NAD | cytosol | 6.3.5.1 | AAVN02000001_1_370 | -
rxn00190_c0: Deamido-NAD+:L-glutamine amido-ligase (AMP-forming) | H2O + ATP + L-Glutamine + Deamido-NAD => PPi + 2 H+ + L-Glutamate + AMP + NAD | cytosol | 6.3.5.1 | AAVN02000001_1_370 | -

Genes: AAVN02000001_1_370, AAVN02000004_1_131, AAVN02000004_1_133